One subsystem of The Consensus Genome-Scale Metabolic Model of Yeast (SysBioChalmers/workshops), a genome-scale metabolic model of Saccharomyces cerevisiae S288C: 5 reactions and 22 genes.

1. adenylate cyclase, EC 4.6.1.1
   ATP -> 3',5'-cyclic AMP + diphosphate  (cytoplasm)
   Genes: CYR1 [YJL005W]
   KEGG R00089; MetaNetX MNXR95444

2. D-fructose transport
   D-fructose [extracellular] + H+ [extracellular] -> D-fructose [cytoplasm] + H+ [cytoplasm]
   Genes: HXT15 [YDL245C] or HXT7 [YDR342C] or HXT6 [YDR343C] or HXT3 [YDR345C] or HXT13 [YEL069C] or HXT10 [YFL011W] or HXT4 [YHR092C] or HXT1 [YHR094C] or HXT5 [YHR096C] or HXT8 [YJL214W] or HXT9 [YJL219W] or HXT16 [YJR158W] or HXT2 [YMR011W] or HXT17 [YNR072W] or HXT11 [YOL156W]
   MetaNetX MNXR99664

3. D-galactose transport
   D-galactose [extracellular] + H+ [extracellular] -> D-galactose [cytoplasm] + H+ [cytoplasm]
   Genes: STL1 [YDR536W] or HXT10 [YFL011W] or HXT9 [YJL219W] or GAL2 [YLR081W] or HXT14 [YNL318C] or HXT11 [YOL156W]
   MetaNetX MNXR100026

4. D-mannose transport
   D-mannose [extracellular] + H+ [extracellular] -> D-mannose [cytoplasm] + H+ [cytoplasm]
   Genes: HXT15 [YDL245C] or HXT7 [YDR342C] or HXT6 [YDR343C] or HXT3 [YDR345C] or HXT13 [YEL069C] or HXT10 [YFL011W] or HXT4 [YHR092C] or HXT1 [YHR094C] or HXT5 [YHR096C] or HXT8 [YJL214W] or HXT9 [YJL219W] or HXT16 [YJR158W] or HXT2 [YMR011W] or HXT17 [YNR072W] or HXT11 [YOL156W]
   MetaNetX MNXR101403

5. glucose transport
   D-glucose [extracellular] -> D-glucose [cytoplasm]
   Genes: HXT15 [YDL245C] or MPH2 [YDL247W] or HXT7 [YDR342C] or HXT6 [YDR343C] or HXT3 [YDR345C] or STL1 [YDR536W] or HXT13 [YEL069C] or HXT10 [YFL011W] or HXT4 [YHR092C] or HXT1 [YHR094C] or HXT5 [YHR096C] or HXT8 [YJL214W] or HXT9 [YJL219W] or HXT16 [YJR158W] or MPH3 [YJR160C] or GAL2 [YLR081W] or HXT2 [YMR011W] or HXT17 [YNR072W] or HXT11 [YOL156W] or CIN10 [YDR387C]
   MetaNetX MNXR100188

Genes: CYR1, HXT15, HXT7, HXT6, HXT3, HXT13, HXT10, HXT4, HXT1, HXT5, HXT8, HXT9, HXT16, HXT2, HXT17, HXT11, STL1, GAL2, HXT14, MPH2, MPH3, CIN10

Subsystem: Meiosis - yeast